ccme_p (ZOROLOLO/Chroococcidiopsis_GEM): L-threonine biosynthesis
Organism: an organism or community that the file does not name
3 reactions and 3 genes.

1. ATP:L-homoserine O-phosphotransferase (rxn01300_c0), EC 2.7.1.39
   ATP + L-Homoserine -> H+ + ADP + O-Phospho-L-homoserine  (cytosol)
   Genes: NZ_CP083761_1_3893
   KEGG R01771; MetaNetX MNXR100737

2. O-phospho-L-homoserine phosphate-lyase (adding water;L-threonine-forming) (rxn01069_c0), EC 4.2.3.1
   H2O + O-Phospho-L-homoserine <-> Phosphate + L-Threonine  (cytosol)
   Genes: NZ_CP083761_1_1890 or NZ_CP083761_1_4169
   KEGG R01466; MetaNetX MNXR104846

3. O-Phospho-4-hydroxy-L-threonine phospho-lyase (adding water) (rxn03446_c0), EC 4.2.3.1
   H2O + 4-(Phosphonooxy)-threonine <-> Phosphate + 4-Hydroxy-L-threonine  (cytosol)
   Genes: NZ_CP083761_1_1890 or NZ_CP083761_1_4169
   KEGG R05086; MetaNetX MNXR95024

Genes: NZ_CP083761_1_1890, NZ_CP083761_1_4169, NZ_CP083761_1_3893